De Novo Triacylglycerol Biosynthesis TG(8:0/16:0/a-13:0) (SMP0102822, PW103862)

Organism: Mus musculus
Category: Metabolic
Propagated by homology from PW038139

Summary
A triglyceride (TG, triacylglycerol, TAG, or triacylglyceride) is an ester derived from glycerol and three fatty acids. Triglycerides are the main constituents of body fat in humans and other animals, as well as vegetable fat. They are also present in the blood to enable the bidirectional transference of adipose fat and blood glucose from the liver, and are a major component of human skin oils (Wikipedia). De novo biosynthesis of triglycerides is also known as the phosphatidic acid pathway, and it is mainly associated with the liver and adipose tissue. All membrane-localized enzymes are coloured dark green in the image. First, dihydroxyacetone phosphate (or glycerone phosphate) from glycolysis is used by the cytosolic enzyme glycerol-3-phosphate dehydrogenase [NAD(+)] to synthesize sn-glycerol 3-phosphate. Second, the mitochondrial outer membrane enzyme glycerol-3-phosphate acyltransferase esterifies an acyl-group to the sn-1 position of sn-glycerol 3-phosphate to form 1-acyl-sn-glycerol 3-phosphate (lysophosphatidic acid or LPA). The next three steps are localized to the endoplasmic reticulum membrane. The enzyme 1-acyl-sn-glycerol-3-phosphate acyltransferase converts LPA into phosphatidic acid (1,2-diacyl-sn-glycerol 3-phosphate) by esterifying an acyl-group to the sn-2 position of the glycerol backbone. Next, magnesium-dependent phosphatidate phosphatase catalyzes the conversion of phosphatidic acid into diacylglycerol. Last, the enzyme diacylglycerol O-acyltransferase synthesizes triacylglycerol from diacylglycerol and a fatty acyl-CoA.

Proteins
Diacylglycerol O-acyltransferase 1 (Dgat1, Q9Z2A7); Glycerol-3-phosphate acyltransferase 1, mitochondrial (Gpam, Q61586); Phosphatidate phosphatase LPIN1 (Lpin1, Q91ZP3); 1-acyl-sn-glycerol-3-phosphate acyltransferase beta (Agpat2, Q8K3K7); Glycerol-3-phosphate dehydrogenase [NAD(+)], cytoplasmic (Gpd1, P13707)

Metabolites
Anteisotridecanoyl-CoA; Coenzyme A; DG(8:0/16:0/0:0); Dihydroxyacetone phosphate; Glycerol 3-phosphate; Hydrogen Ion; LPA(8:0/0:0); NAD; NADH; Octanoyl-CoA; PA(8:0/16:0); Palmityl-CoA; Phosphate; TG(8:0/16:0/a-13:0); Water

Reactions
1. NADH + Dihydroxyacetone phosphate + Hydrogen Ion => NAD + Glycerol 3-phosphate; catalyst: Glycerol-3-phosphate dehydrogenase [NAD(+)], cytoplasmic (Gpd1)
2. Octanoyl-CoA + Glycerol 3-phosphate => Coenzyme A + LPA(8:0/0:0); catalyst: Glycerol-3-phosphate acyltransferase 1, mitochondrial (Gpam)
3. Transport: LPA(8:0/0:0) [Mitochondrial Outer Membrane] => LPA(8:0/0:0) [Endoplasmic Reticulum Membrane]
4. LPA(8:0/0:0) + Palmityl-CoA => Coenzyme A + PA(8:0/16:0); catalyst: 1-acyl-sn-glycerol-3-phosphate acyltransferase beta (Agpat2)
5. Water + PA(8:0/16:0) => DG(8:0/16:0/0:0) + Phosphate; catalyst: Phosphatidate phosphatase LPIN1 (Lpin1)
6. Anteisotridecanoyl-CoA + DG(8:0/16:0/0:0) => Coenzyme A + TG(8:0/16:0/a-13:0); catalyst: Diacylglycerol O-acyltransferase 1 (Dgat1)

Linked pathways
Glycolysis via Dihydroxyacetone phosphate

References
PMID 8944226